A KEGG organism pathway
Organism: Methanobacterium sp. ERen5 (Prokaryotes > Archaea > Methanobacteriota > Methanobacterium)
Derived from the reference map by orthology, which does not show that the pathway is active here.

Genes:
NKF70_05490: ATP-binding protein [K14564]
rnc (NKF70_04305): (GenBank) ribonuclease III [K03685; EC 3.1.26.3]
NKF70_02690: ribonuclease P protein component 1 [K03538; EC 3.1.26.5]
NKF70_09180: ribonuclease P [K03537; EC 3.1.26.5]
NKF70_09175: hypothetical protein [K03539; EC 3.1.26.5]
NKF70_04055: translation initiation factor IF-6 [K03264]
NKF70_04095: adenylate kinase family protein [K18532; EC 2.7.4.3]

The pathway described above: Ribosome biogenesis in eukaryotes - Methanobacterium sp. ERen5
KEGG pathway meer03008
Class: Genetic Information Processing > Translation
